One subsystem of Lachnobacterium_bovis_C6A12_[LacbovC6A12_FD]-draft (thh32/MiMiC2), a genome-scale metabolic model of Lachnobacterium bovis C6A12: 3 reactions and 3 genes.

1. Acetyl-CoA:formate C-acetyltransferase, EC 2.3.1.54
   Pyruvate + CoA -> Acetyl-CoA + Formate  (cytosol)
   Genes: scaffold00005_179834_182065

2. Propane-1,3-diol:NAD+ 1-oxidoreductase, EC 1.1.1.202
   H+ + NADH + Propanal <-> NAD + Optal  (cytosol)
   Genes: scaffold00003_5758_6798 or scaffold00007_162968_161769

3. propanoyl-CoA:formate C-propanoyltransferase, EC 2.3.1.54
   CoA + 2-Oxobutyrate -> Formate + Propionyl-CoA  (cytosol)
   Genes: scaffold00005_179834_182065

Genes: scaffold00005_179834_182065, scaffold00003_5758_6798, scaffold00007_162968_161769

Subsystem: pyruvate fermentation to ethanol I